One subsystem of EMBL GEMs Turicibacter sanguinis PC909, a genome-scale metabolic model of Turicibacter sanguinis PC909: 8 reactions and 4 genes.
The model file names no subsystems; reactions are grouped by the subsystem or pathway that their identifiers have in BiGG, VMH, KEGG or MetaCyc, so a group may be only a fragment of its pathway.

1. Deoxycytidine kinase, EC 2.7.1.145, 2.7.1.213, 2.7.1.74
   ATP + Deoxycytidine -> ADP + DCMP + H+  (cytosol)
   Genes: WP_006785795.1

2. Deoxyinosine kinase
   ATP + Deoxyinosine -> ADP + DIMP  (cytosol)
   Genes: HLK68_RS03505 [WP_006785794_1]

3. NAD kinase  GTP, EC 2.7.1.23
   GTP + NAD+ -> GDP + H+ + NADP+  (cytosol)
   Genes: HLK68_RS01400 [WP_006783748_1]

4. NAD kinase  dATP, EC 2.7.1.23
   DATP + NAD+ -> DADP + H+ + NADP+  (cytosol)
   Genes: HLK68_RS01400 [WP_006783748_1]

5. NAD kinase  dGTP, EC 2.7.1.23
   DGTP + NAD+ -> DGDP + H+ + NADP+  (cytosol)
   Genes: HLK68_RS01400 [WP_006783748_1]

6. NAD kinase  dCTP, EC 2.7.1.23
   DCTP + NAD+ -> DCDP + H+ + NADP+  (cytosol)
   Genes: HLK68_RS01400 [WP_006783748_1]

7. NAD kinase  dTTP, EC 2.7.1.23
   DTTP + NAD+ -> DTDP + H+ + NADP+  (cytosol)
   Genes: HLK68_RS01400 [WP_006783748_1]

8. Phosphoribosylaminoimidazole synthetase, EC 6.3.3.1
   ATP + 2-(Formamido)-N1-(5-phospho-D-ribosyl)acetamidine -> ADP + 5-amino-1-(5-phospho-D-ribosyl)imidazole + H+ + Phosphate  (cytosol)
   Genes: purM [WP_006784960_1]

Subsystem: Nucleotides and nucleic acids